Alanine and Aspartate Metabolism in an organism or community that the file does not name
Subsystem of E. coli iJR904 (bioasp/meneco-pp), a genome-scale metabolic model of an organism or community that the file does not name. It holds 7 reactions.
The model file names no subsystems; reactions are grouped by the subsystem or pathway that their identifiers have in BiGG, VMH, KEGG or MetaCyc, so a group may be only a fragment of its pathway.

reaction | equation | compartment | EC | gene rule | PMID
ALAR: Alanine racemase | ala-L <-> ala-D | cytosol | 5.1.1.1 | - | -
DAAD: D-Amino acid dehydrogenase | ala-D + Flavin adenine dinucleotide oxidized + H2O -> Pyruvate + Flavin adenine dinucleotide reduced + Ammonium | cytosol | 1.4.99.1 | - | -
ASNNpp: L-asparaginase | asn-L + H2O -> asp-L + Ammonium | periplasm | 3.5.1.1, 3.5.1.38, 3.5.5.4 | - | -
ASNS1: Asparagine synthase (glutamine-hydrolysing) | asp-L + ATP C10H12N5O13P3 + gln-L + H2O -> H+ + glu-L + Diphosphate + asn-L + AMP C10H12N5O7P | cytosol | 6.3.5.4 | - | -
ASPTA: Aspartate transaminase | 2-Oxoglutarate + asp-L <-> glu-L + Oxaloacetate | cytosol | 2.6.1.1 | - | -
ASNS2: Asparagine synthetase | asp-L + ATP C10H12N5O13P3 + Ammonium -> H+ + Diphosphate + asn-L + AMP C10H12N5O7P | cytosol | 6.3.1.1, 6.3.5.4 | - | -
ASPT: L-aspartase | asp-L -> Ammonium + Fumarate | cytosol | 4.3.1.1 | - | -